One subsystem of Path2Models BMID000000140285, a genome-scale metabolic model of Salinibacter ruber (strain M8): 4 reactions and 3 genes.
The model assigns no subsystems; reactions are grouped by the KEGG pathway of their KEGG reaction, so a group may be only a fragment of its pathway. Arrows are two-way because the pipeline did not curate directions.

1. (S)-3-hydroxyacyl-CoA:NAD+ oxidoreductase, EC 1.1.1.157, 1.1.1.35
   H(+) + NADH(2-) + 3-oxoadipyl-CoA(5-) ⇌ 3-hydroxyadipyl-CoA + NAD(+)  (intracellular)
   Genes: SRM_01605 or SRM_01651
   KEGG R06941

2. (3S)-3-hydroxyacyl-CoA hydro-lyase, EC 4.2.1.17
   H2O + 2,3-didehydroadipoyl-CoA ⇌ 3-hydroxyadipyl-CoA  (intracellular)
   Genes: SRM_01651
   KEGG R06942

3. 6-Hydroxyhexanoate:NAD oxidoreductase, EC 1.1.1.258
   H(+) + NADH(2-) + 6-oxohexanoate ⇌ 6-hydroxyhexanoate + NAD(+)  (intracellular)
   Genes: SRM_01456
   KEGG R05283

4. 6-Hydroxyhexanoate:NADP+ oxidoreductase, EC 1.1.1.2
   H(+) + NADPH + 6-oxohexanoate ⇌ 6-hydroxyhexanoate + NADP(+)  (intracellular)
   Genes: SRM_01456
   KEGG R05231

Genes: SRM_01605, SRM_01651, SRM_01456

Subsystem: Caprolactam degradation